A KEGG organism pathway
Organism: Avibacterium volantium (Prokaryotes > Bacteria > other Gammaproteobacteria > Avibacterium) (part 4 of 6)
Derived from the reference map by orthology, which does not show that the pathway is active here.

## Reaction sequence 54
2. 2-Dehydro-3-deoxy-D-gluconate <=> 2-Dehydro-3-deoxy-6-phospho-D-gluconate. ATP + 2-Dehydro-3-deoxy-D-gluconate <=> ADP + 2-Dehydro-3-deoxy-6-phospho-D-gluconate (R01541, EC 2.7.1.45). Catalysed by 2-dehydro-3-deoxygluconokinase: ydjH (NCTC3438_01915).
3. 2-Dehydro-3-deoxy-6-phospho-D-gluconate <=> D-Glyceraldehyde 3-phosphate + Pyruvate (R05605, EC 4.1.2.14). Catalysed by 2-dehydro-3-deoxyphosphogluconate aldolase / (4S)-4-hydroxy-2-oxoglutarate aldolase: eda (NCTC3438_01916).
4. D-Glyceraldehyde 3-phosphate <=> 3-Phospho-D-glyceroyl phosphate. Reaction R01061 (gapA), as in step 6 of reaction sequence 9.
5. 3-Phospho-D-glyceroyl phosphate <=> 3-Phospho-D-glycerate. Reaction R01512 (pgk), as in step 7 of reaction sequence 9.

## Reaction sequence 55 (genes listed for only part of it)
1. GTP <=> (8S)-3',8-Cyclo-7,8-dihydroguanosine 5'-triphosphate. Reaction R09394. No gene is listed for this step.
2. (8S)-3',8-Cyclo-7,8-dihydroguanosine 5'-triphosphate <=> Precursor Z. (8S)-3',8-Cyclo-7,8-dihydroguanosine 5'-triphosphate + H2O <=> Precursor Z + Diphosphate (R11372, EC 4.6.1.17). Catalysed by cyclic pyranopterin monophosphate synthase: moaC (NCTC3438_01365).
3. Precursor Z <=> Molybdopterin. Precursor Z + 2 Thiocarboxy-[sulfur-carrier protein] <=> Molybdopterin + 2 Sulfur-carrier protein (R09395, EC 2.8.1.12). Catalysed by molybdopterin synthase catalytic subunit: moaE (NCTC3438_01367).
4. Molybdopterin <=> Adenylated molybdopterin. ATP + Molybdopterin <=> Diphosphate + Adenylated molybdopterin (R09726, EC 2.7.7.75). Catalysed by molybdopterin adenylyltransferase: mog (NCTC3438_00897).
5. Adenylated molybdopterin <=> Molybdoenzyme molybdenum cofactor. Adenylated molybdopterin + Molybdate <=> Molybdoenzyme molybdenum cofactor + AMP + H2O (R09735, EC 2.10.1.1). Catalysed by molybdopterin molybdotransferase: moeA (NCTC3438_01361).

## Reaction sequence 56 (genes listed for only part of it)
1. AMP <=> IMP. Reaction R00181. No gene is listed for this step.
2. IMP <=> Inosine. IMP + H2O <=> Inosine + Orthophosphate (R01126, EC 3.1.3.5). Catalysed by 5'/3'-nucleotidase: surE (NCTC3438_00698); 5'-nucleotidase / UDP-sugar diphosphatase: ushA (NCTC3438_01862).
3. From the substrate of step 1: AMP <=> Adenosine. AMP + H2O <=> Adenosine + Orthophosphate (R00183, EC 3.1.3.5). Catalysed by 5'/3'-nucleotidase: surE; 5'-nucleotidase / UDP-sugar diphosphatase: ushA.
4. Adenosine <=> Inosine. Adenosine + H2O <=> Inosine + Ammonia (R01560, EC 3.5.4.4). Catalysed by purine-nucleoside/S-methyl-5'-thioadenosine phosphorylase / adenosine deaminase: yfiH (NCTC3438_00204).
5. Inosine <=> Hypoxanthine. Inosine + Orthophosphate <=> Hypoxanthine + alpha-D-Ribose 1-phosphate (R01863, EC 2.4.2.1). Catalysed by purine-nucleoside phosphorylase: deoD (NCTC3438_00030); purine-nucleoside/S-methyl-5'-thioadenosine phosphorylase / adenosine deaminase: yfiH.
6. Hypoxanthine <=> Xanthine. Reaction R01768 or R01769. No gene is listed for this step.
7. Xanthine <=> Urate. Reaction R02103 or R02107. No gene is listed for this step.

## Reaction sequence 57
1. Chorismate <=> Prephenate (R01715, EC 5.4.99.5). Catalysed by chorismate mutase / prephenate dehydratase: pheA (NCTC3438_00993); chorismate mutase / prephenate dehydrogenase: tyrA (NCTC3438_01407).
2. Prephenate <=> Phenylpyruvate. Prephenate <=> Phenylpyruvate + H2O + CO2 (R01373, EC 4.2.1.51). Catalysed by chorismate mutase / prephenate dehydratase: pheA.
3. Phenylpyruvate <=> L-Phenylalanine. L-Phenylalanine + 2-Oxoglutarate <=> Phenylpyruvate + L-Glutamate (R00694, EC 2.6.1.1, 2.6.1.9). Catalysed by aspartate aminotransferase: aspC (NCTC3438_01190); histidinol-phosphate aminotransferase: hisC_1, hisC_2, hisC2.

## Reaction sequence 58
1. Chorismate <=> Prephenate. Reaction R01715 (pheA, tyrA), as in step 1 of reaction sequence 57.
2. Prephenate <=> 3-(4-Hydroxyphenyl)pyruvate. Prephenate + NAD+ <=> 3-(4-Hydroxyphenyl)pyruvate + CO2 + NADH + H+ (R01728, EC 1.3.1.12). Catalysed by chorismate mutase / prephenate dehydrogenase: tyrA.
3. 3-(4-Hydroxyphenyl)pyruvate <=> L-Tyrosine. L-Tyrosine + 2-Oxoglutarate <=> 3-(4-Hydroxyphenyl)pyruvate + L-Glutamate (R00734, EC 2.6.1.1, 2.6.1.9). Catalysed by aspartate aminotransferase: aspC; histidinol-phosphate aminotransferase: hisC_1, hisC_2, hisC2.

## Reaction sequence 59 (genes listed for only part of it)
1. Tetrahydrofolate <=> 5,10-Methylenetetrahydrofolate. Reaction R00945 (glyA), as in step 1 of reaction sequence 50.
2. 5,10-Methylenetetrahydrofolate <=> 5,10-Methenyltetrahydrofolate. 5,10-Methylenetetrahydrofolate + NADP+ <=> 5,10-Methenyltetrahydrofolate + NADPH (R01220, EC 1.5.1.5). Catalysed by methylenetetrahydrofolate dehydrogenase (NADP+) / methenyltetrahydrofolate cyclohydrolase: folD (NCTC3438_00649).
3. 5,10-Methenyltetrahydrofolate <=> 10-Formyltetrahydrofolate. 5,10-Methenyltetrahydrofolate + H2O <=> 10-Formyltetrahydrofolate + H+ (R01655, EC 3.5.4.9). Catalysed by methylenetetrahydrofolate dehydrogenase (NADP+) / methenyltetrahydrofolate cyclohydrolase: folD.
4. 10-Formyltetrahydrofolate <=> Tetrahydrofolate. Reaction R00943. No gene is listed for this step.

## Reaction sequence 60 (genes listed for only part of it)
1. Pyruvate <=> (R)-2-Methylmalate. Reaction R07399. No gene is listed for this step.
2. (R)-2-Methylmalate <=> 2-Methylmaleate. (R)-2-Methylmalate <=> 2-Methylmaleate + H2O (R03896, EC 4.2.1.35). Catalysed by 3-isopropylmalate/(R)-2-methylmalate dehydratase large subunit: leuC; 3-isopropylmalate/(R)-2-methylmalate dehydratase small subunit: leuD1.
3. 2-Methylmaleate <=> D-erythro-3-Methylmalate. 2-Methylmaleate + H2O <=> D-erythro-3-Methylmalate (R03898, EC 4.2.1.35). Catalysed by 3-isopropylmalate/(R)-2-methylmalate dehydratase large subunit: leuC; 3-isopropylmalate/(R)-2-methylmalate dehydratase small subunit: leuD1.
4. D-erythro-3-Methylmalate <=> 2-Oxobutanoate. 2-Oxobutanoate + CO2 + NADH + H+ <=> D-erythro-3-Methylmalate + NAD+ (R00994, EC 1.1.1.85). Catalysed by 3-isopropylmalate dehydrogenase: leuB.

## Reaction sequence 61 (genes listed for only part of it)
1. L-Methionine <=> S-Adenosyl-L-methionine. Orthophosphate + Diphosphate + S-Adenosyl-L-methionine <=> ATP + L-Methionine + H2O (R00177, EC 2.5.1.6). Catalysed by S-adenosylmethionine synthetase: metK (NCTC3438_00915).
2. S-Adenosyl-L-methionine <=> S-Adenosyl-L-homocysteine. Reaction R10404. No gene is listed for this step.
3. S-Adenosyl-L-homocysteine <=> S-Ribosyl-L-homocysteine. S-Adenosyl-L-homocysteine + H2O <=> S-Ribosyl-L-homocysteine + Adenine (R00194, EC 3.2.2.9). Catalysed by adenosylhomocysteine nucleosidase: mtnN (NCTC3438_01836).
4. S-Ribosyl-L-homocysteine <=> L-Homocysteine. S-Ribosyl-L-homocysteine <=> (S)-4,5-Dihydroxypentane-2,3-dione + L-Homocysteine (R01291, EC 4.4.1.21). Catalysed by S-ribosylhomocysteine lyase: luxS (NCTC3438_00609).
5. L-Homocysteine <=> L-Cystathionine. Reaction R10305. No gene is listed for this step.
6. L-Cystathionine <=> L-Cysteine. Reaction R01001. No gene is listed for this step.

## Reaction sequence 62 (genes listed for only part of it)
1. Glycine + NAD+ <=> ADP-5-ethyl-4-methylthiazole-2-carboxylate. Reaction R12026. No gene is listed for this step.
2. ADP-5-ethyl-4-methylthiazole-2-carboxylate <=> 2-(2-Carboxy-4-methylthiazol-5-yl)ethyl phosphate. Reaction R10711. No gene is listed for this step.
3. New starting compound: Aminoimidazole ribotide <=> 4-Amino-2-methyl-5-(phosphooxymethyl)pyrimidine. Reaction R03472. No gene is listed for this step.
4. 4-Amino-2-methyl-5-(phosphooxymethyl)pyrimidine <=> 4-Amino-5-hydroxymethyl-2-methylpyrimidine diphosphate. Reaction R04509 (thiD), as in step 3 of reaction sequence 39.
5. 4-Amino-5-hydroxymethyl-2-methylpyrimidine diphosphate + 2-(2-Carboxy-4-methylthiazol-5-yl)ethyl phosphate <=> Thiamin monophosphate. 4-Amino-5-hydroxymethyl-2-methylpyrimidine diphosphate + 2-(2-Carboxy-4-methylthiazol-5-yl)ethyl phosphate <=> Thiamin monophosphate + Diphosphate + CO2 (R10712, EC 2.5.1.3). Catalysed by thiamine-phosphate pyrophosphorylase: thiE.
6. Thiamin monophosphate <=> Thiamin diphosphate. ATP + Thiamin monophosphate <=> ADP + Thiamin diphosphate (R00617, EC 2.7.4.16). Catalysed by thiamine-monophosphate kinase: thiL (NCTC3438_01288).

## Reaction sequence 63 (genes listed for only part of it)
1. Dimethylallyl diphosphate + Isopentenyl diphosphate <=> Geranyl diphosphate. Dimethylallyl diphosphate + Isopentenyl diphosphate <=> Diphosphate + Geranyl diphosphate (R01658, EC 2.5.1.1). Catalysed by farnesyl diphosphate synthase: ispA (NCTC3438_01526).
2. Geranyl diphosphate + Isopentenyl diphosphate <=> trans,trans-Farnesyl diphosphate. Geranyl diphosphate + Isopentenyl diphosphate <=> Diphosphate + trans,trans-Farnesyl diphosphate (R02003, EC 2.5.1.10). Catalysed by farnesyl diphosphate synthase: ispA.
3. trans,trans-Farnesyl diphosphate + Isopentenyl diphosphate <=> Geranylgeranyl diphosphate. Reaction R02061. No gene is listed for this step.

## Reaction sequence 64
1. L-Glutamate <=> gamma-L-Glutamyl-L-cysteine. ATP + L-Glutamate + L-Cysteine <=> ADP + Orthophosphate + gamma-L-Glutamyl-L-cysteine (R00894, EC 6.3.2.2). Catalysed by glutamate---cysteine ligase: gshAB (NCTC3438_00761).
2. gamma-L-Glutamyl-L-cysteine <=> Glutathione. ATP + gamma-L-Glutamyl-L-cysteine + Glycine <=> ADP + Orthophosphate + Glutathione (R00497, EC 6.3.2.3). Catalysed by glutamate---cysteine ligase / glutathione synthase: gshAB.

## Reaction sequence 65 (genes listed for only part of it)
1. GMP <=> Guanosine. GMP + H2O <=> Guanosine + Orthophosphate (R01227, EC 3.1.3.5). Catalysed by 5'/3'-nucleotidase: surE; 5'-nucleotidase / UDP-sugar diphosphatase: ushA.
2. Guanosine <=> Guanine. Guanosine + Orthophosphate <=> Guanine + alpha-D-Ribose 1-phosphate (R02147, EC 2.4.2.1). Catalysed by purine-nucleoside phosphorylase: deoD; purine-nucleoside/S-methyl-5'-thioadenosine phosphorylase / adenosine deaminase: yfiH.
3. Guanine <=> Xanthine. Reaction R01676. No gene is listed for this step.
4. Xanthine <=> Urate. Reaction R02103 or R02107. No gene is listed for this step.

## Reaction sequence 66 (genes listed for only part of it)
1. Sedoheptulose 7-phosphate <=> D-glycero-alpha-D-manno-Heptose 7-phosphate (R09769, EC 5.3.1.28). Catalysed by D-sedoheptulose 7-phosphate isomerase: gmhA.
2. D-glycero-alpha-D-manno-Heptose 7-phosphate <=> D-glycero-alpha-D-manno-Heptose 1,7-bisphosphate. Reaction R09770. No gene is listed for this step.
3. D-glycero-alpha-D-manno-Heptose 1,7-bisphosphate <=> D-glycero-alpha-D-manno-Heptose 1-phosphate. D-glycero-alpha-D-manno-Heptose 1,7-bisphosphate + H2O <=> D-glycero-alpha-D-manno-Heptose 1-phosphate + Orthophosphate (R09771, EC 3.1.3.83). Catalysed by D-glycero-D-manno-heptose 1,7-bisphosphate phosphatase: gmhB.
4. D-glycero-alpha-D-manno-Heptose 1-phosphate <=> GDP-D-glycero-alpha-D-manno-heptose. Reaction R09772. No gene is listed for this step.

## Further reactions
- 3-Oxopropanoate <=> 3-Hydroxypropanoate. 3-Hydroxypropanoate + NADP+ <=> 3-Oxopropanoate + NADPH + H+ (R09289, EC 1.1.1.-). Catalysed by 3-hydroxy acid dehydrogenase / malonic semialdehyde reductase: ydfG (NCTC3438_01212).
- Acetaldehyde <=> Acetyl-CoA. Acetaldehyde + CoA + NAD+ <=> Acetyl-CoA + NADH + H+ (R00228, EC 1.2.1.10). Catalysed by acetaldehyde dehydrogenase / alcohol dehydrogenase: adhE (NCTC3438_00778).
- 2-Oxoglutarate <=> L-Glutamate. L-Glutamate + NADP+ + H2O <=> 2-Oxoglutarate + Ammonia + NADPH + H+ (R00248, EC 1.4.1.4). Catalysed by glutamate dehydrogenase (NADP+): gdhA (NCTC3438_00490).
- D-Erythrose 4-phosphate + Glycerone phosphate <=> Sedoheptulose 1,7-bisphosphate. Sedoheptulose 1,7-bisphosphate <=> Glycerone phosphate + D-Erythrose 4-phosphate (R01829, EC 4.1.2.13). Catalysed by fructose-bisphosphate aldolase, class II: fbaA.
- 5'-Methylthioadenosine <=> 5-Methylthio-D-ribose. 5'-Methylthioadenosine + H2O <=> Adenine + 5-Methylthio-D-ribose (R01401, EC 3.2.2.9). Catalysed by adenosylhomocysteine nucleosidase: mtnN.
- 5'-Methylthioadenosine <=> S-Methyl-5-thio-D-ribose 1-phosphate. 5'-Methylthioadenosine + Orthophosphate <=> Adenine + S-Methyl-5-thio-D-ribose 1-phosphate (R01402, EC 2.4.2.28). Catalysed by purine-nucleoside/S-methyl-5'-thioadenosine phosphorylase / adenosine deaminase: yfiH.
- Uroporphyrinogen III <=> Precorrin 2. 2 S-Adenosyl-L-methionine + Uroporphyrinogen III <=> 2 S-Adenosyl-L-homocysteine + Precorrin 2 (R03194, EC 2.1.1.107). Catalysed by uroporphyrin-III C-methyltransferase: NCTC3438_00186.
- trans-Anhydromevalonate 5-phosphate <=> Isopentenyl phosphate. trans-Anhydromevalonate 5-phosphate <=> Isopentenyl phosphate + CO2 (R12895, EC 4.1.1.126). Catalysed by flavin prenyltransferase: pad1.
- 5-Oxopentanoate <=> Glutarate. 5-Oxopentanoate + NAD+ + H2O <=> Glutarate + NADH + H+ (R02401, EC 1.2.1.20). Catalysed by succinate-semialdehyde dehydrogenase / glutarate-semialdehyde dehydrogenase: gabD (NCTC3438_01382).
- 2-Phosphoglycolate <=> Glycolate. 2-Phosphoglycolate + H2O <=> Glycolate + Orthophosphate (R01334, EC 3.1.3.18). Catalysed by phosphoglycolate phosphatase: gph (NCTC3438_00803).
- Glycine <=> Ammonia. Glycine + Tetrahydrofolate + NAD+ <=> 5,10-Methylenetetrahydrofolate + Ammonia + CO2 + NADH + H+ (R01221, EC 1.4.1.27). Catalysed by dihydrolipoyl dehydrogenase: lpdA.
- Uridine <=> alpha-D-Ribose 1-phosphate. Uridine + Orthophosphate <=> Uracil + alpha-D-Ribose 1-phosphate (R01876, EC 2.4.2.3). Catalysed by uridine phosphorylase: udp (NCTC3438_00233).
- D-Ribulose 1-phosphate <=> Glycerone phosphate. D-Ribulose 1-phosphate <=> Glycerone phosphate + Glycolaldehyde (R12696, EC 4.1.2.17). Catalysed by L-fuculose-phosphate aldolase: fucA (NCTC3438_00409).
- Adenylyl-[sulfur-carrier protein] <=> Thiocarboxy-[sulfur-carrier protein]. [Enzyme]-S-sulfanylcysteine + Adenylyl-[sulfur-carrier protein] + Reduced acceptor <=> AMP + Thiocarboxy-[sulfur-carrier protein] + [Enzyme]-cysteine + Acceptor (R07461, EC 2.8.1.4). Catalysed by tRNA uracil 4-sulfurtransferase: thiI (NCTC3438_01524).
- D-Xylulose <=> D-Xylulose 5-phosphate. ATP + D-Xylulose <=> ADP + D-Xylulose 5-phosphate (R01639, EC 2.7.1.17). Catalysed by xylulokinase: xylB (NCTC3438_00543).
- Coproporphyrin III <=> Fe-coproporphyrin III. Fe-coproporphyrin III + 2 H+ <=> Coproporphyrin III + Fe2+ (R11329, EC 4.99.1.9). Catalysed by protoporphyrin/coproporphyrin ferrochelatase: hemH.
- Nicotinate D-ribonucleotide <=> Deamino-NAD+. ATP + Nicotinate D-ribonucleotide <=> Diphosphate + Deamino-NAD+ (R03005, EC 2.7.7.1). Catalysed by HTH-type transcriptional regulator, transcriptional repressor of NAD biosynthesis genes: nadR (NCTC3438_00521).
- (Z)-But-2-ene-1,2,3-tricarboxylate <=> (2S,3R)-3-Hydroxybutane-1,2,3-tricarboxylate. (2S,3R)-3-Hydroxybutane-1,2,3-tricarboxylate <=> (Z)-But-2-ene-1,2,3-tricarboxylate + H2O (R04425, EC 4.2.1.99). Catalysed by aconitate hydratase 2 / 2-methylisocitrate dehydratase: acnB.
- L-Leucine <=> 4-Methyl-2-oxopentanoate. L-Leucine + 2-Oxoglutarate <=> 4-Methyl-2-oxopentanoate + L-Glutamate (R01090, EC 2.6.1.42). Catalysed by branched-chain amino acid aminotransferase: ilvE.
- Oxaloacetate <=> L-Aspartate. L-Aspartate + 2-Oxoglutarate <=> Oxaloacetate + L-Glutamate (R00355, EC 2.6.1.1). Catalysed by aspartate aminotransferase: aspC.
- Pyruvate <=> L-Alanine. L-Alanine + 2-Oxoglutarate <=> Pyruvate + L-Glutamate (R00258, EC 2.6.1.2). Catalysed by alanine-synthesizing transaminase: NCTC3438_01956.
- N-Acetyl-L-citrulline <=> L-Citrulline. N-Acetyl-L-citrulline + H2O <=> Acetate + L-Citrulline (R09107, EC 3.5.1.16). Catalysed by acetylornithine deacetylase: argE.
- Anthraniloyl-CoA <=> 2-Methylquinolin-4-ol. Anthraniloyl-CoA + 2 Malonyl-CoA <=> 2-Methylquinolin-4-ol + 3 CO2 + 3 CoA (R12049, EC 2.3.1.-). Catalysed by acyl carrier protein: acpP_1 (NCTC3438_00094), NCTC3438_00095, NCTC3438_00108, acpP_2 (NCTC3438_02117).
- Indoleglycerol phosphate <=> Indole. Indoleglycerol phosphate <=> Indole + D-Glyceraldehyde 3-phosphate (R02340, EC 4.2.1.20). Catalysed by tryptophan synthase alpha chain: trpA; tryptophan synthase beta chain: trpB.
- 5,10-Methylenetetrahydrofolate <=> 5-Methyltetrahydrofolate. 5-Methyltetrahydrofolate + NAD+ <=> 5,10-Methylenetetrahydrofolate + NADH + H+ (R07168, EC 1.5.1.54). Catalysed by methylenetetrahydrofolate reductase (NADH): metF (NCTC3438_01226).
- 2-Oxo-3-hydroxy-4-phosphobutanoate <=> O-Phospho-4-hydroxy-L-threonine. O-Phospho-4-hydroxy-L-threonine + 2-Oxoglutarate <=> 2-Oxo-3-hydroxy-4-phosphobutanoate + L-Glutamate (R05085, EC 2.6.1.52). Catalysed by phosphoserine aminotransferase: serC.
- Pyridoxine phosphate <=> Pyridoxal phosphate. Pyridoxine phosphate + Oxygen <=> Hydrogen peroxide + Pyridoxal phosphate (R00278, EC 1.4.3.5). Catalysed by pyridoxamine 5'-phosphate oxidase: pdxH (NCTC3438_00111).
- Thiamin monophosphate <=> Thiamine. Thiamin monophosphate + H2O <=> Thiamine + Orthophosphate (R02135, EC 3.1.3.100). Catalysed by ribosome biogenesis GTPase / thiamine phosphate phosphatase: rsgA (NCTC3438_01514).
- UDP-N-acetyl-alpha-D-glucosamine <=> UDP-2-acetamido-4-dehydro-2,6-dideoxyglucose. UDP-N-acetyl-alpha-D-glucosamine <=> UDP-2-acetamido-4-dehydro-2,6-dideoxyglucose + H2O (R10266, EC 4.2.1.135). Catalysed by UDP-N-acetylglucosamine 4,6-dehydratase: capD (NCTC3438_01778).
- L-Threonine <=> 2-Oxobutanoate. L-Threonine <=> 2-Oxobutanoate + Ammonia (R00996, EC 4.3.1.19). Catalysed by threonine dehydratase: ilvA (NCTC3438_00489).
- 7,8-Dihydroneopterin 3'-triphosphate <=> 6-Pyruvoyltetrahydropterin. 7,8-Dihydroneopterin 3'-triphosphate <=> 6-Pyruvoyltetrahydropterin + Triphosphate (R04286, EC 4.2.3.12). Catalysed by 6-pyruvoyltetrahydropterin/6-carboxytetrahydropterin synthase: queD.
- N-Acetyl-D-mannosamine <=> N-Acetyl-D-mannosamine 6-phosphate. ATP + N-Acetyl-D-mannosamine <=> ADP + N-Acetyl-D-mannosamine 6-phosphate (R02705, EC 2.7.1.60). Catalysed by N-acylmannosamine kinase: nanK (NCTC3438_00941).
- (2R)-3-Sulfolactate <=> 3-Sulfopyruvate. (2R)-3-Sulfolactate + NAD+ <=> 3-Sulfopyruvate + NADH + H+ (R07136, EC 1.1.1.37). Catalysed by malate dehydrogenase: mdh.
- L-Aspartate 4-semialdehyde <=> L-2,4-Diaminobutanoate. L-Glutamate + L-Aspartate 4-semialdehyde <=> 2-Oxoglutarate + L-2,4-Diaminobutanoate (R06977, EC 2.6.1.76). Catalysed by diaminobutyrate-2-oxoglutarate transaminase: dat (NCTC3438_00183).
- 3-Oxopropanoate <=> Acetyl-CoA. 3-Oxopropanoate + CoA + NAD+ <=> Acetyl-CoA + CO2 + NADH + H+ (R00705, EC 1.2.1.18, 1.2.1.27). Catalysed by malonate-semialdehyde dehydrogenase (acetylating) / methylmalonate-semialdehyde dehydrogenase: mmsA (NCTC3438_00034).
- 3-Oxopropanoate <=> Acetyl-CoA. 3-Oxopropanoate + CoA + NADP+ <=> Acetyl-CoA + CO2 + NADPH + H+ (R00706, EC 1.2.1.18). Catalysed by malonate-semialdehyde dehydrogenase (acetylating) / methylmalonate-semialdehyde dehydrogenase: mmsA.
- O-Phospho-L-homoserine <=> L-Threonine. O-Phospho-L-homoserine + H2O <=> L-Threonine + Orthophosphate (R01466, EC 4.2.3.1). Catalysed by threonine synthase: thrC (NCTC3438_01072).
- 1-Dephospho-KDO2-lipid A <=> 1-PEtN-KDO2-lipid A. Phosphatidylethanolamine + 1-Dephospho-KDO2-lipid A <=> Diacylglycerol + 1-PEtN-KDO2-lipid A (R12202, EC 2.7.8.43). Catalysed by lipid A ethanolaminephosphotransferase: eptA (NCTC3438_00838).
- L-Serine <=> Pyruvate. L-Serine <=> Pyruvate + Ammonia (R00220, EC 4.3.1.17, 4.3.1.19). Catalysed by L-serine dehydratase: sdaA (NCTC3438_00872); threonine dehydratase: ilvA.
- 8-Amino-7-(carboxyamino)nonanoate <=> Dethiobiotin. 8-Amino-7-(carboxyamino)nonanoate + ATP <=> Dethiobiotin + ADP + Orthophosphate (R12934, EC 6.3.3.3). Catalysed by dethiobiotin synthetase: bioD1_1, bioD1_2.
- Decaprenol phosphate + UDP-N-acetyl-D-glucosamine <=> GlcNAc-pyrophosphoryldecaprenol. UDP-N-acetyl-D-glucosamine + Decaprenol phosphate <=> UMP + GlcNAc-pyrophosphoryldecaprenol (R12075, EC 2.7.8.35). Catalysed by UDP-GlcNAc:undecaprenyl-phosphate/decaprenyl-phosphate GlcNAc-1-phosphate transferase: wecA (NCTC3438_01026).
- S-Adenosyl-L-methionine <=> S-Adenosyl-L-homocysteine. S-Adenosyl-L-methionine + DNA cytosine <=> S-Adenosyl-L-homocysteine + 5-Methylcytosine in DNA (R04858, EC 2.1.1.37). Catalysed by DNA (cytosine-5)-methyltransferase 1: haeIIIM_1 (NCTC3438_00795), haeIIIM_2 (NCTC3438_00796).
- 1D-myo-Inositol 3-phosphate <=> myo-Inositol. 1D-myo-Inositol 3-phosphate + H2O <=> myo-Inositol + Orthophosphate (R01187, EC 3.1.3.25). Catalysed by myo-inositol-1(or 4)-monophosphatase: suhB_1 (NCTC3438_00353), suhB_2 (NCTC3438_00752).
- (S)-Malate <=> Pyruvate + CO2. (S)-Malate + NADP+ <=> Pyruvate + CO2 + NADPH + H+ (R00216, EC 1.1.1.40). Catalysed by malate dehydrogenase (oxaloacetate-decarboxylating)(NADP+): maeB (NCTC3438_00834).
- Dihydrolipoylprotein <=> Lipoylprotein. Dihydrolipoylprotein + NAD+ <=> Lipoylprotein + NADH + H+ (R03815, EC 1.8.1.4). Catalysed by dihydrolipoyl dehydrogenase: lpdA.
- sn-Glycerol 3-phosphate <=> 1-Acyl-sn-glycerol 3-phosphate. sn-Glycerol 3-phosphate + Acyl-CoA <=> 1-Acyl-sn-glycerol 3-phosphate + CoA (R00851, EC 2.3.1.15). Catalysed by glycerol-3-phosphate O-acyltransferase: plsB (NCTC3438_00953).
- 1-Acyl-sn-glycerol 3-phosphate <=> Phosphatidate. Phosphatidate + CoA <=> 1-Acyl-sn-glycerol 3-phosphate + Acyl-CoA (R02241, EC 2.3.1.51). Catalysed by 1-acyl-sn-glycerol-3-phosphate acyltransferase: plsC (NCTC3438_00876).
- (S)-1-Pyrroline-5-carboxylate <=> L-Proline. L-Proline + NAD+ <=> (S)-1-Pyrroline-5-carboxylate + NADH + H+ (R01248, EC 1.5.1.2). Catalysed by pyrroline-5-carboxylate reductase: proC.
- UDP-N-acetyl-D-galactosamine <=> UDP-N-acetyl-D-galactosaminuronic acid. UDP-N-acetyl-D-galactosamine + 2 NAD+ + H2O <=> UDP-N-acetyl-D-galactosaminuronic acid + 2 NADH + 2 H+ (R06894, EC 1.1.1.-). Catalysed by UDP-N-acetyl-D-glucosamine/UDP-N-acetyl-D-galactosamine dehydrogenase: algD.
- 1,6-Anhydro-N-acetyl-beta-muramate <=> N-Acetylmuramic acid 6-phosphate. ATP + 1,6-Anhydro-N-acetyl-beta-muramate + H2O <=> ADP + N-Acetylmuramic acid 6-phosphate (R12755, EC 2.7.1.170). Catalysed by anhydro-N-acetylmuramic acid kinase: anmK (NCTC3438_00419).
- Succinate semialdehyde <=> Succinate. Succinate semialdehyde + NAD+ + H2O <=> Succinate + NADH + H+ (R00713, EC 1.2.1.16). Catalysed by succinate-semialdehyde dehydrogenase / glutarate-semialdehyde dehydrogenase: gabD.
- Succinate semialdehyde <=> Succinate. Succinate semialdehyde + NADP+ + H2O <=> Succinate + NADPH + H+ (R00714, EC 1.2.1.16, 1.2.1.79). Catalysed by succinate-semialdehyde dehydrogenase / glutarate-semialdehyde dehydrogenase: gabD.
- L-Arogenate <=> L-Phenylalanine. L-Arogenate <=> L-Phenylalanine + H2O + CO2 (R00691, EC 4.2.1.51). Catalysed by chorismate mutase / prephenate dehydratase: pheA.
- N-Acetyl-D-glucosamine <=> N-Acetyl-D-glucosamine 6-phosphate. ATP + N-Acetyl-D-glucosamine <=> ADP + N-Acetyl-D-glucosamine 6-phosphate (R01201, EC 2.7.1.59). Catalysed by N-acetylglucosamine kinase: nagK (NCTC3438_01589).
- Nitrite <=> Ammonia. Ammonia + 2 H2O + 6 Ferricytochrome c <=> Nitrite + 6 Ferrocytochrome c + 6 H+ (R05712, EC 1.7.2.2). Catalysed by nitrite reductase (cytochrome c-552): nrfA (NCTC3438_00862).
- Starch <=> D-Glucose 1-phosphate. Starch + Orthophosphate <=> Amylose + D-Glucose 1-phosphate (R02111, EC 2.4.1.1). Catalysed by glycogen phosphorylase: malP_1 (NCTC3438_01464), malP_2 (NCTC3438_01828); 4-alpha-glucanotransferase: malQ_1 (NCTC3438_01469), malQ_2 (NCTC3438_01829); glycogen debranching enzyme: glgX (NCTC3438_01467).
- Hexadecanoic acid <=> Palmitoyl-CoA. ATP + Hexadecanoic acid + CoA <=> AMP + Palmitoyl-CoA + Diphosphate (R01280, EC 6.2.1.3). Catalysed by long-chain-fatty-acid---CoA ligase: fadD (NCTC3438_01330), NCTC3438_02051.
- D-Ribose 5-phosphate <=> 5-Phospho-alpha-D-ribose 1-diphosphate. ATP + D-Ribose 5-phosphate <=> AMP + 5-Phospho-alpha-D-ribose 1-diphosphate (R01049, EC 2.7.6.1). Catalysed by ribose-phosphate pyrophosphokinase: prs (NCTC3438_01081).
- 2-Oxoadipate <=> Glutaryl-CoA. 2-Oxoadipate + CoA + NAD+ <=> Glutaryl-CoA + CO2 + NADH + H+ (R01933, EC 1.2.1.-). Catalysed by dihydrolipoyl dehydrogenase: lpdA; 2-oxoglutarate dehydrogenase E2 component (dihydrolipoamide succinyltransferase): sucB.
- Malonyl-[acyl-carrier protein] + Hexadecanoyl-[acp] <=> 3-Oxostearoyl-[acp]. Hexadecanoyl-[acp] + Malonyl-[acyl-carrier protein] <=> 3-Oxostearoyl-[acp] + Acyl-carrier protein + CO2 (R07762, EC 2.3.1.179, 2.3.1.41). Catalysed by 3-oxoacyl-[acyl-carrier-protein] synthase I: fabF_2, fabF_3, fabB; 3-oxoacyl-[acyl-carrier-protein] synthase II: fabF_1.
- 3-Oxostearoyl-[acp] <=> (3R)-3-Hydroxyoctadecanoyl-[acyl-carrier protein]. 3-Oxostearoyl-[acp] + NADPH + H+ <=> (3R)-3-Hydroxyoctadecanoyl-[acyl-carrier protein] + NADP+ (R07763, EC 1.1.1.100). Catalysed by 3-oxoacyl-[acyl-carrier protein] reductase: fabG_1, fabG_2.
- (3R)-3-Hydroxyoctadecanoyl-[acyl-carrier protein] <=> (2E)-Octadecenoyl-[acp]. (3R)-3-Hydroxyoctadecanoyl-[acyl-carrier protein] <=> (2E)-Octadecenoyl-[acp] + H2O (R07764, EC 2.3.1.-, 4.2.1.-). Catalysed by 3-hydroxyacyl-[acyl-carrier-protein] dehydratase: fabZ.
- (2E)-Octadecenoyl-[acp] <=> Octadecanoyl-[acyl-carrier protein]. (2E)-Octadecenoyl-[acp] + NADH + H+ <=> Octadecanoyl-[acyl-carrier protein] + NAD+ (R07765, EC 1.3.1.9). Catalysed by enoyl-[acyl-carrier protein] reductase I: fabI.
- CoA <=> Acyl-carrier protein. CoA + Apo-[acyl-carrier protein] <=> Adenosine 3',5'-bisphosphate + Acyl-carrier protein (R01625, EC 2.7.8.-). Catalysed by 4'-phosphopantetheinyl transferase: psf-1 (NCTC3438_02111).
- Pantetheine 4'-phosphate <=> Dephospho-CoA. Dephospho-CoA + H2O <=> Pantetheine 4'-phosphate + AMP (R03036, EC 3.6.1.9). Catalysed by nucleoside triphosphate diphosphatase: mazG (NCTC3438_00323).
- Propanoyl-CoA <=> Propanoyl phosphate. Propanoyl-CoA + Orthophosphate <=> Propanoyl phosphate + CoA (R00921, EC 2.3.1.8). Catalysed by phosphate acetyltransferase: pta.
- Fumarate <=> L-Aspartate. L-Aspartate <=> Fumarate + Ammonia (R00490, EC 4.3.1.1). Catalysed by aspartate ammonia-lyase: aspA (NCTC3438_00767).
- L-Glutamate <=> L-Glutamine. L-Glutamine + H2O <=> L-Glutamate + Ammonia (R00256, EC 6.3.5.5). Catalysed by carbamoyl-phosphate synthase large subunit: carB; carbamoyl-phosphate synthase small subunit: carA.
- L-Glutamate <=> D-Glutamate (R00260, EC 5.1.1.3). Catalysed by glutamate racemase: murI (NCTC3438_02045).
- L-Glutamate <=> (S)-1-Pyrroline-5-carboxylate. (S)-1-Pyrroline-5-carboxylate + NAD+ + 2 H2O <=> L-Glutamate + NADH + H+ (R00707, EC 1.2.1.88). Catalysed by RHH-type transcriptional regulator, proline utilization regulon repressor / proline dehydrogenase / delta 1-pyrroline-5-carboxylate dehydrogenase: putA.
- (4R)-4-Hydroxy-2-oxoglutarate <=> L-erythro-4-Hydroxyglutamate. L-erythro-4-Hydroxyglutamate + 2-Oxoglutarate <=> (4R)-4-Hydroxy-2-oxoglutarate + L-Glutamate (R05052, EC 2.6.1.1). Catalysed by aspartate aminotransferase: aspC.
- L-erythro-4-Hydroxyglutamate <=> L-1-Pyrroline-3-hydroxy-5-carboxylate. L-1-Pyrroline-3-hydroxy-5-carboxylate + NAD+ + 2 H2O <=> L-erythro-4-Hydroxyglutamate + NADH + H+ (R04444, EC 1.2.1.88). Catalysed by RHH-type transcriptional regulator, proline utilization regulon repressor / proline dehydrogenase / delta 1-pyrroline-5-carboxylate dehydrogenase: putA.
- L-erythro-4-Hydroxyglutamate <=> L-1-Pyrroline-3-hydroxy-5-carboxylate. L-1-Pyrroline-3-hydroxy-5-carboxylate + NADP+ + 2 H2O <=> L-erythro-4-Hydroxyglutamate + NADPH + H+ (R04445, EC 1.2.1.88). Catalysed by RHH-type transcriptional regulator, proline utilization regulon repressor / proline dehydrogenase / delta 1-pyrroline-5-carboxylate dehydrogenase: putA.
- L-erythro-4-Hydroxyglutamate <=> L-4-Hydroxyglutamate semialdehyde. L-erythro-4-Hydroxyglutamate + NADH + H+ <=> L-4-Hydroxyglutamate semialdehyde + NAD+ + H2O (R05051, EC 1.2.1.88). Catalysed by RHH-type transcriptional regulator, proline utilization regulon repressor / proline dehydrogenase / delta 1-pyrroline-5-carboxylate dehydrogenase: putA.
- Pyridoxine <=> Pyridoxine phosphate. ATP + Pyridoxine <=> ADP + Pyridoxine phosphate (R01909, EC 2.7.1.35). Catalysed by pyridoxine kinase: pdxY (NCTC3438_01595).
- Ammonia <=> Carbamoyl phosphate. ATP + Ammonia + HCO3- <=> ADP + Carbamoyl phosphate + H2O (R00150, EC 2.7.2.2). Catalysed by carbamate kinase: arcC2 (NCTC3438_00703), arcC1 (NCTC3438_01102).
- Carbamoyl phosphate + Oxamate <=> Oxalureate. Carbamoyl phosphate + Oxamate <=> Orthophosphate + Oxalureate (R02937, EC 2.1.3.5). Catalysed by oxamate carbamoyltransferase subunit AllF: fdrA (NCTC3438_00706).
- L-Aspartate <=> D-Aspartate (R00491, EC 5.1.1.13). Catalysed by aspartate racemase: ygeA (NCTC3438_00675).
- (R)-Lactate <=> Methylglyoxal. (R)-Lactate <=> Methylglyoxal + H2O (R09796, EC 4.2.1.130). Catalysed by D-lactate dehydratase / protein deglycase: hchA (NCTC3438_00989).
- Acetyl phosphate <=> Acetate. Acetyl phosphate + H2O <=> Acetate + Orthophosphate (R00317, EC 3.6.1.7). Catalysed by acylphosphatase: yccX (NCTC3438_01479).
- Pyruvate <=> Acetyl-CoA. Pyruvate + CoA + NAD+ <=> Acetyl-CoA + CO2 + NADH + H+ (R00209, EC 1.2.1.104). Catalysed by pyruvate dehydrogenase E1 component: aceE (NCTC3438_01510); dihydrolipoyl dehydrogenase: lpdA; pyruvate dehydrogenase E2 component (dihydrolipoyllysine-residue acetyltransferase): aceF (NCTC3438_01509).
- Pyruvate <=> Acetyl-CoA. Acetyl-CoA + Formate <=> CoA + Pyruvate (R00212, EC 2.3.1.54). Catalysed by formate C-acetyltransferase: pflB (NCTC3438_00924).
- Pyruvate <=> (S)-Lactate. (S)-Lactate + NAD+ <=> Pyruvate + NADH + H+ (R00703, EC 1.1.1.27). Catalysed by L-lactate dehydrogenase: ldh (NCTC3438_01307).
- Pyruvate <=> (R)-Lactate. (R)-Lactate + NAD+ <=> Pyruvate + NADH + H+ (R00704, EC 1.1.1.28). Catalysed by D-lactate dehydrogenase (quinone): dld (NCTC3438_01650); D-lactate dehydrogenase: ldhA (NCTC3438_01089).
- Pyruvate <=> L-Cysteine. L-Cysteine + H2O <=> Hydrogen sulfide + Pyruvate + Ammonia (R00782, EC 4.4.1.13). Catalysed by cysteine-S-conjugate beta-lyase: metC; cysteine-S-conjugate beta-lyase: patB.
- L-Cystine <=> Thiocysteine. L-Cystine + H2O <=> Pyruvate + Ammonia + Thiocysteine (R02408, EC 4.4.1.13). Catalysed by cysteine-S-conjugate beta-lyase: metC; cysteine-S-conjugate beta-lyase: patB.
- L-Cysteate <=> 3-Sulfopyruvate. L-Cysteate + 2-Oxoglutarate <=> 3-Sulfopyruvate + L-Glutamate (R02433, EC 2.6.1.1). Catalysed by aspartate aminotransferase: aspC.

The pathway described above: Metabolic pathways - Avibacterium volantium
KEGG pathway avt01100
